One subsystem of iCBI665 (TrinhLab/ctherm-gem), a genome-scale metabolic model of an organism or community that the file does not name: 6 reactions and 14 genes.
The model file names no subsystems; reactions are grouped by the subsystem or pathway that their identifiers have in BiGG, VMH, KEGG or MetaCyc, so a group may be only a fragment of its pathway.

reaction | equation | compartment | EC | gene rule | PMID
L Alanine 2 oxoglutarate aminotransferase | 2 Oxoglutarate + L Alanine ⇌ L Glutamate + Pyruvate | cytosol_0 | 2.6.1.2 | CLO1313_RS07420_CDS_1 or CLO1313_RS08370_CDS_1 | -
L Aspartate 2 oxoglutarate aminotransferase | 2 Oxoglutarate + L Aspartate ⇌ L Glutamate + Oxaloacetate | cytosol_0 | 2.6.1.1 | CLO1313_RS07420_CDS_1 or CLO1313_RS09395_CDS_1 or CLO1313_RS01930_CDS_1 or CLO1313_RS08370_CDS_1 | -
alanine racemase | L Alanine → D Alanine | cytosol_0 | 5.1.1.1 | CLO1313_RS01490_CDS_1 or CLO1313_RS07230_CDS_1 | -
L aspartate ammonia ligase AMP forming | L Aspartate + ATP + NH3 → AMP + L Asparagine + 2 H plus + PPi | cytosol_0 | 6.3.1.1, 6.3.5.4 | CLO1313_RS10960_CDS_1 or CLO1313_RS08490_CDS_1 | -
L aspartate L glutamine amido ligase AMP forming | L Aspartate + ATP + L Glutamine + H2O → AMP + L Asparagine + L Glutamate + 2 H plus + PPi | cytosol_0 | 6.3.5.4 | CLO1313_RS08490_CDS_1 or CLO1313_RS10960_CDS_1 | -
CustomReaction | asptrnaasn + ATP + L Glutamine + H2O → ADP + Asn tRNAAsn + L Glutamate + H plus + Phosphate | cytosol_0 | 6.3.5.6 | CLO1313_RS06010_CDS_1 or CLO1313_RS06015_CDS_1 or CLO1313_RS11710_CDS_1 or CLO1313_RS06020_CDS_1 or CLO1313_RS11705_CDS_1 or CLO1313_RS11715_CDS_1 | -

Subsystem: Alanine and Aspartate Metabolism